One subsystem of bin36.mdl (vicru93/Community-scale-metabolic-modelling-in-AD), a genome-scale metabolic model of an organism or community that the file does not name: 11 reactions and 20 genes.
The model file names no subsystems; reactions are grouped by the subsystem or pathway that their identifiers have in BiGG, VMH, KEGG or MetaCyc, so a group may be only a fragment of its pathway.

1. Na+/Proline-L symporter
   L-Proline [extracellular space] + Na+ [extracellular space] <-> L-Proline [cytosol] + Na+ [cytosol]
   Genes: bin36.fa_assembly.RAST.CDS.26_mRNA and bin36.fa_assembly.RAST.CDS.26

2. H2Ot5
   H2O [extracellular space] <-> H2O [cytosol]
   Genes: bin36.fa_assembly.RAST.CDS.646 and bin36.fa_assembly.RAST.CDS.573 and bin36.fa_assembly.RAST.CDS.646_mRNA and bin36.fa_assembly.RAST.CDS.573_mRNA

3. potassium irreversible transport via proton symporter, EC 2.A.37.-.-
   H+ [extracellular space] + K+ [extracellular space] <-> H+ [cytosol] + K+ [cytosol]
   Genes: (bin36.fa_assembly.RAST.CDS.1044_mRNA and bin36.fa_assembly.RAST.CDS.1044) or (bin36.fa_assembly.RAST.CDS.1045 and bin36.fa_assembly.RAST.CDS.1045_mRNA)

4. Proton sodium antiport
   H+ [cytosol] + Na+ [extracellular space] <-> H+ [extracellular space] + Na+ [cytosol]
   Genes: bin36.fa_assembly.RAST.CDS.654 and bin36.fa_assembly.RAST.CDS.654_mRNA

5. Cobalt-ABC transport
   H2O [cytosol] + ATP [cytosol] + Co2+ [extracellular space] -> ADP [cytosol] + Phosphate [cytosol] + H+ [cytosol] + Co2+ [cytosol]
   Genes: bin36.fa_assembly.RAST.CDS.584_mRNA and bin36.fa_assembly.RAST.CDS.584 and bin36.fa_assembly.RAST.CDS.586 and bin36.fa_assembly.RAST.CDS.586_mRNA and bin36.fa_assembly.RAST.CDS.583_mRNA and bin36.fa_assembly.RAST.CDS.583

6. Cob(1)alamin transport via ABC system (periplasm), EC 3.6.3.33
   H2O [cytosol] + ATP [cytosol] + Cbl [extracellular space] -> ADP [cytosol] + Phosphate [cytosol] + H+ [cytosol] + Cbl [cytosol]
   Genes: bin36.fa_assembly.RAST.CDS.701_mRNA and bin36.fa_assembly.RAST.CDS.701

7. Ammonia transport via diffusion
   NH3 [extracellular space] <-> NH3 [cytosol]

8. acetate reversible transport via proton symport, EC 2.A.1.13.-
   Acetate [extracellular space] + H+ [extracellular space] <-> Acetate [cytosol] + H+ [cytosol]

9. S-adenosylmethionine permease SAM3
   S-Adenosyl-L-methionine [extracellular space] + H+ [extracellular space] -> S-Adenosyl-L-methionine [cytosol] + H+ [cytosol]

10. a-ketoglutarate/malate translocator, extracellular
   2-Oxoglutarate [extracellular space] + L-Malate [cytosol] -> 2-Oxoglutarate [cytosol] + L-Malate [extracellular space]

11. NADP transporter
   NADP [extracellular space] -> NADP [cytosol]

Subsystem: Transport, extracellular